Fatty acid synthesis in Mycobacterium abscessus 5S 1212 (part 1 of 2)
Subsystem of AGORA2 Mycobacterium abscessus 5S 1212, a genome-scale metabolic model of Mycobacterium abscessus 5S 1212, version 2.01. It holds 149 reactions and 96 genes.
Reactions are grouped by the subsystem they have in other AGORA2 strains.

1. 2-methylpropionyl-ACPmalonyl-[acyl-carrier-protein] C-acyltransferase (decarboxylating), EC 2.3.1.41
   2-methylpropionyl-ACP,isobutyryl-ACP + proton + Malonyl-[acyl-carrier protein] -> 4-methyl-3-oxo-pentanoyl-ACP + acyl carrier protein + Carbon dioxide  (cytoplasm)
   Genes: (HJ86_RS18370 or HJ86_RS22815) and (HJ86_RS19600 or HJ86_RS07675 or HJ86_RS18780 or HJ86_RS18790)
   MetaNetX MNXR47568

2. 4-methyl-3-oxo-pentanoyl-ACPNADP+ oxidoreductase, EC 1.1.1.100
   4-methyl-3-oxo-pentanoyl-ACP + proton + Nicotinamide adenine dinucleotide phosphate - reduced <-> 4-methyl-3-hydroxy-pentanoyl-ACP + Nicotinamide adenine dinucleotide phosphate  (cytoplasm)
   Genes: HJ86_RS17075 or HJ86_RS08455 or HJ86_RS05750 or HJ86_RS21555 or HJ86_RS24050 or HJ86_RS16875 or HJ86_RS22425 or HJ86_RS23465 or HJ86_RS11560 or HJ86_RS00365 or HJ86_RS22010 or HJ86_RS03145 or HJ86_RS07325 or HJ86_RS18770 or HJ86_RS24945 or HJ86_RS23470 or HJ86_RS13930
   MetaNetX MNXR27684

3. 3-methylbutanoyl-ACPmalonyl-[acyl-carrier-protein] C-acyltransferase (decarboxylating), EC 2.3.1.41
   3-methylbutanoyl-ACP,isovaleryl-ACP + proton + Malonyl-[acyl-carrier protein] -> 5-methyl-3-oxo-hexanoyl-ACP + acyl carrier protein + Carbon dioxide  (cytoplasm)
   Genes: (HJ86_RS07675 or HJ86_RS18780 or HJ86_RS18790 or HJ86_RS19600) and (HJ86_RS18370 or HJ86_RS22815)
   MetaNetX MNXR47561

4. 5-methyl-3-oxo-hexanoyl-ACPNADP+ oxidoreductase, EC 1.1.1.100
   5-methyl-3-oxo-hexanoyl-ACP + proton + Nicotinamide adenine dinucleotide phosphate - reduced <-> 5-methyl-3-hydroxy-hexanoyl-ACP + Nicotinamide adenine dinucleotide phosphate  (cytoplasm)
   Genes: HJ86_RS23470 or HJ86_RS13930 or HJ86_RS24945 or HJ86_RS07325 or HJ86_RS18770 or HJ86_RS03145 or HJ86_RS00365 or HJ86_RS22010 or HJ86_RS22425 or HJ86_RS11560 or HJ86_RS23465 or HJ86_RS05750 or HJ86_RS16875 or HJ86_RS24050 or HJ86_RS21555 or HJ86_RS08455 or HJ86_RS17075
   MetaNetX MNXR27659

5. 5-methyl-3-hydroxy-hexanoyl-ACP hydro-lyase, EC 4.2.1.59
   5-methyl-3-hydroxy-hexanoyl-ACP -> 5-methyl-trans-hex-2-enoyl-ACP + Water  (cytoplasm)
   MetaNetX MNXR27660

6. 5mthex2eACP[c][e]:nad[c]P+ oxidoreductase (A-specific), EC 1.3.1.10
   5-methyl-trans-hex-2-enoyl-ACP + proton + Nicotinamide adenine dinucleotide phosphate - reduced -> 5-methyl-hexanoyl-ACP + Nicotinamide adenine dinucleotide phosphate  (cytoplasm)
   Genes: HJ86_RS24490
   MetaNetX MNXR27661

7. 5-methyl-hexanoyl-ACPmalonyl-[acyl-carrier-protein] C-acyltransferase (decarboxylating), EC 2.3.1.41
   5-methyl-hexanoyl-ACP + proton + Malonyl-[acyl-carrier protein] -> 7-methyl-3-oxo-octanoyl-ACP + acyl carrier protein + Carbon dioxide  (cytoplasm)
   Genes: (HJ86_RS18370 or HJ86_RS22815) and (HJ86_RS07675 or HJ86_RS18790 or HJ86_RS18780 or HJ86_RS19600)
   MetaNetX MNXR47562

8. 7-methyl-3-oxo-octanoyl-ACPNADP+ oxidoreductase, EC 1.1.1.100
   7-methyl-3-oxo-octanoyl-ACP + proton + Nicotinamide adenine dinucleotide phosphate - reduced <-> 7-methyl-3-hydroxy-octanoyl-ACP + Nicotinamide adenine dinucleotide phosphate  (cytoplasm)
   Genes: HJ86_RS03145 or HJ86_RS22010 or HJ86_RS00365 or HJ86_RS22425 or HJ86_RS11560 or HJ86_RS23465 or HJ86_RS23470 or HJ86_RS13930 or HJ86_RS24945 or HJ86_RS07325 or HJ86_RS18770 or HJ86_RS08455 or HJ86_RS17075 or HJ86_RS05750 or HJ86_RS16875 or HJ86_RS24050 or HJ86_RS21555
   MetaNetX MNXR27663

9. 7-methyl-3-hydroxy-octanoyl-ACP hydro-lyase, EC 4.2.1.59
   7-methyl-3-hydroxy-octanoyl-ACP -> 7-methyl-trans-oct-2-enoyl-ACP + Water  (cytoplasm)
   MetaNetX MNXR27664

10. 7mtoct2eACP[c][e]:nad[c]P+ oxidoreductase (A-specific), EC 1.3.1.10
   7-methyl-trans-oct-2-enoyl-ACP + proton + Nicotinamide adenine dinucleotide phosphate - reduced -> 7-methyl-octanoyl-ACP + Nicotinamide adenine dinucleotide phosphate  (cytoplasm)
   Genes: HJ86_RS24490
   MetaNetX MNXR27665

11. 7-methyl-octanoyl-ACPmalonyl-[acyl-carrier-protein] C-acyltransferase (decarboxylating), EC 2.3.1.41
   7-methyl-octanoyl-ACP + proton + Malonyl-[acyl-carrier protein] -> 9-methyl-3-oxo-decanoyl-ACP + acyl carrier protein + Carbon dioxide  (cytoplasm)
   Genes: (HJ86_RS18370 or HJ86_RS22815) and (HJ86_RS19600 or HJ86_RS18780 or HJ86_RS18790 or HJ86_RS07675)
   MetaNetX MNXR47563

12. 9-methyl-3-oxo-decanoyl-ACPNADP+ oxidoreductase, EC 1.1.1.100
   9-methyl-3-oxo-decanoyl-ACP + proton + Nicotinamide adenine dinucleotide phosphate - reduced <-> 9-methyl-3-hydroxy-decanoyl-ACP + Nicotinamide adenine dinucleotide phosphate  (cytoplasm)
   Genes: HJ86_RS08455 or HJ86_RS17075 or HJ86_RS24050 or HJ86_RS16875 or HJ86_RS21555 or HJ86_RS05750 or HJ86_RS03145 or HJ86_RS11560 or HJ86_RS23465 or HJ86_RS22425 or HJ86_RS22010 or HJ86_RS00365 or HJ86_RS13930 or HJ86_RS23470 or HJ86_RS18770 or HJ86_RS07325 or HJ86_RS24945
   MetaNetX MNXR27667

13. 9-methyl-3-hydroxy-decanoyl-ACP hydro-lyase, EC 4.2.1.59
   9-methyl-3-hydroxy-decanoyl-ACP -> 9-methyl-trans-dec-2-enoyl-ACP + Water  (cytoplasm)
   MetaNetX MNXR27668

14. 9mtdec2eACP[c][e]:nad[c]P+ oxidoreductase (A-specific, EC 1.3.1.10
   9-methyl-trans-dec-2-enoyl-ACP + proton + Nicotinamide adenine dinucleotide phosphate - reduced -> 9-methyl-decanoyl-ACP + Nicotinamide adenine dinucleotide phosphate  (cytoplasm)
   Genes: HJ86_RS24490
   MetaNetX MNXR27669

15. 9-methyl-decanoyl-ACPmalonyl-[acyl-carrier-protein] C-acyltransferase (decarboxylating), EC 2.3.1.41
   9-methyl-decanoyl-ACP + proton + Malonyl-[acyl-carrier protein] -> 11-methyl-3-oxo-dodecanoyl-ACP + acyl carrier protein + Carbon dioxide  (cytoplasm)
   Genes: (HJ86_RS22815 or HJ86_RS18370) and (HJ86_RS19600 or HJ86_RS18780 or HJ86_RS18790 or HJ86_RS07675)
   MetaNetX MNXR47564

16. 11-methyl-3-oxo-dodecanoyl-ACPNADP+ oxidoreductase, EC 1.1.1.100
   11-methyl-3-oxo-dodecanoyl-ACP + proton + Nicotinamide adenine dinucleotide phosphate - reduced <-> 11-methyl-3-hydroxy-dodecanoyl-ACP + Nicotinamide adenine dinucleotide phosphate  (cytoplasm)
   Genes: HJ86_RS05750 or HJ86_RS16875 or HJ86_RS21555 or HJ86_RS24050 or HJ86_RS17075 or HJ86_RS08455 or HJ86_RS07325 or HJ86_RS18770 or HJ86_RS24945 or HJ86_RS13930 or HJ86_RS23470 or HJ86_RS22425 or HJ86_RS11560 or HJ86_RS23465 or HJ86_RS00365 or HJ86_RS22010 or HJ86_RS03145
   MetaNetX MNXR27671

17. 11-methyl-3-hydroxy-dodecanoyl-ACP hydro-lyase, EC 4.2.1.59
   11-methyl-3-hydroxy-dodecanoyl-ACP -> 11-methyl-trans-dodec-2-enoyl-ACP + Water  (cytoplasm)
   MetaNetX MNXR27672

18. 11mtddec2eACP[c][e]:nad[c]P+ oxidoreductase (A-specific), EC 1.3.1.10
   11-methyl-trans-dodec-2-enoyl-ACP + proton + Nicotinamide adenine dinucleotide phosphate - reduced -> 11-methyl-dodecanoyl-ACP + Nicotinamide adenine dinucleotide phosphate  (cytoplasm)
   Genes: HJ86_RS24490
   MetaNetX MNXR27673

19. 11-methyl-dodecanoyl-ACPmalonyl-[acyl-carrier-protein] C-acyltransferase (decarboxylating), EC 2.3.1.41
   11-methyl-dodecanoyl-ACP + proton + Malonyl-[acyl-carrier protein] -> 13-methyl-3-oxo-tetra-decanoyl-ACP + acyl carrier protein + Carbon dioxide  (cytoplasm)
   Genes: (HJ86_RS22815 or HJ86_RS18370) and (HJ86_RS19600 or HJ86_RS18780 or HJ86_RS18790 or HJ86_RS07675)
   MetaNetX MNXR47565

20. 13-methyl-3-oxo-tetra-decanoyl-ACPNADP+ oxidoreductase, EC 1.1.1.100
   13-methyl-3-oxo-tetra-decanoyl-ACP + proton + Nicotinamide adenine dinucleotide phosphate - reduced <-> 13-methyl-3-hydroxy-tetra-decanoyl-ACP + Nicotinamide adenine dinucleotide phosphate  (cytoplasm)
   Genes: HJ86_RS05750 or HJ86_RS21555 or HJ86_RS16875 or HJ86_RS24050 or HJ86_RS08455 or HJ86_RS17075 or HJ86_RS23470 or HJ86_RS13930 or HJ86_RS07325 or HJ86_RS18770 or HJ86_RS24945 or HJ86_RS03145 or HJ86_RS22425 or HJ86_RS11560 or HJ86_RS23465 or HJ86_RS00365 or HJ86_RS22010
   MetaNetX MNXR27675

21. 13-methyl-3-hydroxy-tetra-decanoyl-ACP hydro-lyase, EC 4.2.1.59
   13-methyl-3-hydroxy-tetra-decanoyl-ACP -> 13-methyl-trans-tetra-dec-2-enoyl-ACP + Water  (cytoplasm)
   MetaNetX MNXR27676

22. 13mtmrs2eACP[c][e]:nad[c]P+ oxidoreductase (A-specific), EC 1.3.1.10
   13-methyl-trans-tetra-dec-2-enoyl-ACP + proton + Nicotinamide adenine dinucleotide phosphate - reduced -> 13-methyl-tetra-decanoyl-ACP + Nicotinamide adenine dinucleotide phosphate  (cytoplasm)
   Genes: HJ86_RS24490
   MetaNetX MNXR27677

23. 13-methyl-tetra-decanoyl-ACPmalonyl-[acyl-carrier-protein] C-acyltransferase (decarboxylating), EC 2.3.1.41
   13-methyl-tetra-decanoyl-ACP + proton + Malonyl-[acyl-carrier protein] -> 15-methyl-3-oxo-hexa-decanoyl-ACP + acyl carrier protein + Carbon dioxide  (cytoplasm)
   Genes: (HJ86_RS18370 or HJ86_RS22815) and (HJ86_RS19600 or HJ86_RS18790 or HJ86_RS18780 or HJ86_RS07675)
   MetaNetX MNXR47566

24. 15-methyl-3-oxo-hexa-decanoyl-ACPNADP+ oxidoreductase, EC 1.1.1.100
   15-methyl-3-oxo-hexa-decanoyl-ACP + proton + Nicotinamide adenine dinucleotide phosphate - reduced <-> 15-methyl-3-hydroxy-hexa-decanoyl-ACP + Nicotinamide adenine dinucleotide phosphate  (cytoplasm)
   Genes: HJ86_RS08455 or HJ86_RS17075 or HJ86_RS21555 or HJ86_RS24050 or HJ86_RS16875 or HJ86_RS05750 or HJ86_RS03145 or HJ86_RS00365 or HJ86_RS22010 or HJ86_RS23465 or HJ86_RS11560 or HJ86_RS22425 or HJ86_RS23470 or HJ86_RS13930 or HJ86_RS24945 or HJ86_RS18770 or HJ86_RS07325
   MetaNetX MNXR27679

25. 15-methyl-3-hydroxy-hexa-decanoyl-ACP hydro-lyase, EC 4.2.1.59
   15-methyl-3-hydroxy-hexa-decanoyl-ACP -> 15-methyl-trans-hexa-dec-2-enoyl-ACP + Water  (cytoplasm)
   MetaNetX MNXR27680

26. 15mtpalm2eACP[c][e]:nad[c]P+ oxidoreductase (A-specific), EC 1.3.1.10
   15-methyl-trans-hexa-dec-2-enoyl-ACP + proton + Nicotinamide adenine dinucleotide phosphate - reduced -> 15-methyl-hexa-decanoyl-ACP + Nicotinamide adenine dinucleotide phosphate  (cytoplasm)
   Genes: HJ86_RS24490
   MetaNetX MNXR27681

27. 15-methyl-trans-hexa-dec-2-enoyl-ACPNAD+ oxidoreductase (A-specific), EC 1.3.1.9
   15-methyl-trans-hexa-dec-2-enoyl-ACP + proton + Nicotinamide adenine dinucleotide - reduced -> 15-methyl-hexa-decanoyl-ACP + Nicotinamide adenine dinucleotide  (cytoplasm)
   Genes: HJ86_RS03140
   MetaNetX MNXR27718

28. 13-methyl-trans-tetra-dec-2-enoyl-ACPNAD+ oxidoreductase (A-specific), EC 1.3.1.9
   13-methyl-trans-tetra-dec-2-enoyl-ACP + proton + Nicotinamide adenine dinucleotide - reduced -> 13-methyl-tetra-decanoyl-ACP + Nicotinamide adenine dinucleotide  (cytoplasm)
   Genes: HJ86_RS03140
   MetaNetX MNXR27717

29. 11-methyl-trans-dodec-2-enoyl-ACPNAD+ oxidoreductase (A-specific), EC 1.3.1.9
   11-methyl-trans-dodec-2-enoyl-ACP + proton + Nicotinamide adenine dinucleotide - reduced -> 11-methyl-dodecanoyl-ACP + Nicotinamide adenine dinucleotide  (cytoplasm)
   Genes: HJ86_RS03140
   MetaNetX MNXR27716

30. 9-methyl-trans-dec-2-enoyl-ACPNAD+ oxidoreductase (A-specific), EC 1.3.1.9
   9-methyl-trans-dec-2-enoyl-ACP + proton + Nicotinamide adenine dinucleotide - reduced -> 9-methyl-decanoyl-ACP + Nicotinamide adenine dinucleotide  (cytoplasm)
   Genes: HJ86_RS03140
   MetaNetX MNXR27715

31. 7-methyl-trans-oct-2-enoyl-ACPNAD+ oxidoreductase (A-specific), EC 1.3.1.9
   7-methyl-trans-oct-2-enoyl-ACP + proton + Nicotinamide adenine dinucleotide - reduced -> 7-methyl-octanoyl-ACP + Nicotinamide adenine dinucleotide  (cytoplasm)
   Genes: HJ86_RS03140
   MetaNetX MNXR27714

32. 5-methyl-trans-hex-2-enoyl-ACPNAD+ oxidoreductase (A-specific), EC 1.3.1.9
   5-methyl-trans-hex-2-enoyl-ACP + proton + Nicotinamide adenine dinucleotide - reduced -> 5-methyl-hexanoyl-ACP + Nicotinamide adenine dinucleotide  (cytoplasm)
   Genes: HJ86_RS03140
   MetaNetX MNXR27713

33. 4-methyl-3-oxo-hexanoyl-ACPmalonyl-[acyl-carrier-protein] C-acyltransferase (decarboxylating), EC 2.3.1.41
   2-methylbutanoyl-ACP,2-methylbutyryl-ACP + proton + Malonyl-[acyl-carrier protein] -> 4-methyl-3-oxo-hexanoyl-ACP + acyl carrier protein + Carbon dioxide  (cytoplasm)
   Genes: (HJ86_RS22815 or HJ86_RS18370) and (HJ86_RS19600 or HJ86_RS07675 or HJ86_RS18790 or HJ86_RS18780)
   MetaNetX MNXR47554

34. 4-methyl-3-oxo-hexanoyl-ACPNADP+ oxidoreductase, EC 1.1.1.100
   4-methyl-3-oxo-hexanoyl-ACP + proton + Nicotinamide adenine dinucleotide phosphate - reduced <-> 4-methyl-3-hydroxy-hexanoyl-ACP + Nicotinamide adenine dinucleotide phosphate  (cytoplasm)
   Genes: HJ86_RS08455 or HJ86_RS17075 or HJ86_RS24050 or HJ86_RS21555 or HJ86_RS16875 or HJ86_RS05750 or HJ86_RS03145 or HJ86_RS22010 or HJ86_RS00365 or HJ86_RS11560 or HJ86_RS23465 or HJ86_RS22425 or HJ86_RS23470 or HJ86_RS13930 or HJ86_RS24945 or HJ86_RS18770 or HJ86_RS07325
   MetaNetX MNXR27634

35. 4-methyl-3-hydroxy-hexanoyl-ACP hydro-lyase, EC 4.2.1.59
   4-methyl-3-hydroxy-hexanoyl-ACP -> 4-methyl-trans-hex-2-enoyl-ACP + Water  (cytoplasm)
   MetaNetX MNXR27635

36. 4mthex2eACP[c][e]:nad[c]P+ oxidoreductase (A-specific), EC 1.3.1.10
   4-methyl-trans-hex-2-enoyl-ACP + proton + Nicotinamide adenine dinucleotide phosphate - reduced -> 4-methyl-hexanoyl-ACP + Nicotinamide adenine dinucleotide phosphate  (cytoplasm)
   Genes: HJ86_RS24490
   MetaNetX MNXR27636

37. 4-methyl-hexanoyl-ACPmalonyl-[acyl-carrier-protein] C-acyltransferase (decarboxylating), EC 2.3.1.41
   4-methyl-hexanoyl-ACP + proton + Malonyl-[acyl-carrier protein] -> 6-methyl-3-oxo-octanoyl-ACP + acyl carrier protein + Carbon dioxide  (cytoplasm)
   Genes: (HJ86_RS19600 or HJ86_RS07675 or HJ86_RS18790 or HJ86_RS18780) and (HJ86_RS18370 or HJ86_RS22815)
   MetaNetX MNXR47555

38. 6-methyl-3-oxo-octanoyl-ACPNADP+ oxidoreductase, EC 1.1.1.100
   6-methyl-3-oxo-octanoyl-ACP + proton + Nicotinamide adenine dinucleotide phosphate - reduced <-> 6-methyl-3-hydroxy-octanoyl-ACP + Nicotinamide adenine dinucleotide phosphate  (cytoplasm)
   Genes: HJ86_RS08455 or HJ86_RS17075 or HJ86_RS05750 or HJ86_RS24050 or HJ86_RS21555 or HJ86_RS16875 or HJ86_RS03145 or HJ86_RS22010 or HJ86_RS00365 or HJ86_RS22425 or HJ86_RS11560 or HJ86_RS23465 or HJ86_RS13930 or HJ86_RS23470 or HJ86_RS24945 or HJ86_RS07325 or HJ86_RS18770
   MetaNetX MNXR27638

39. 6-methyl-3-hydroxy-octanoyl-ACP hydro-lyase, EC 4.2.1.59
   6-methyl-3-hydroxy-octanoyl-ACP -> 6-methyl-trans-oct-2-enoyl-ACP + Water  (cytoplasm)
   MetaNetX MNXR27639

40. 6mtoct2eACP[c][e]:nad[c]P+ oxidoreductase (A-specific), EC 1.3.1.10
   6-methyl-trans-oct-2-enoyl-ACP + proton + Nicotinamide adenine dinucleotide phosphate - reduced -> 6-methyl-octanoyl-ACP + Nicotinamide adenine dinucleotide phosphate  (cytoplasm)
   Genes: HJ86_RS24490
   MetaNetX MNXR27640

41. 6-methyl-octanoyl-ACPmalonyl-[acyl-carrier-protein] C-acyltransferase (decarboxylating), EC 2.3.1.41
   6-methyl-octanoyl-ACP + proton + Malonyl-[acyl-carrier protein] -> 8-methyl-3-oxo-decanoyl-ACP + acyl carrier protein + Carbon dioxide  (cytoplasm)
   Genes: (HJ86_RS22815 or HJ86_RS18370) and (HJ86_RS19600 or HJ86_RS07675 or HJ86_RS18790 or HJ86_RS18780)
   MetaNetX MNXR47556

42. 8-methyl-3-oxo-decanoyl-ACPNADP+ oxidoreductase, EC 1.1.1.100
   8-methyl-3-oxo-decanoyl-ACP + proton + Nicotinamide adenine dinucleotide phosphate - reduced <-> 8-methyl-3-hydroxy-decanoyl-ACP + Nicotinamide adenine dinucleotide phosphate  (cytoplasm)
   Genes: HJ86_RS24945 or HJ86_RS18770 or HJ86_RS07325 or HJ86_RS13930 or HJ86_RS23470 or HJ86_RS00365 or HJ86_RS22010 or HJ86_RS23465 or HJ86_RS11560 or HJ86_RS22425 or HJ86_RS03145 or HJ86_RS24050 or HJ86_RS21555 or HJ86_RS16875 or HJ86_RS05750 or HJ86_RS17075 or HJ86_RS08455
   MetaNetX MNXR27642

43. 8-methyl-3-hydroxy-decanoyl-ACP hydro-lyase, EC 4.2.1.59
   8-methyl-3-hydroxy-decanoyl-ACP -> 8-methyl-trans-dec-2-enoyl-ACP + Water  (cytoplasm)
   MetaNetX MNXR27643

44. 8mtdec2eACP[c][e]:nad[c]P+ oxidoreductase (A-specific), EC 1.3.1.10
   8-methyl-trans-dec-2-enoyl-ACP + proton + Nicotinamide adenine dinucleotide phosphate - reduced -> 8-methyl-decanoyl-ACP + Nicotinamide adenine dinucleotide phosphate  (cytoplasm)
   Genes: HJ86_RS24490
   MetaNetX MNXR27644

45. 8-methyl-decanoyl-ACPmalonyl-[acyl-carrier-protein] C-acyltransferase (decarboxylating), EC 2.3.1.41
   8-methyl-decanoyl-ACP + proton + Malonyl-[acyl-carrier protein] -> 10-methyl-3-oxo-dodecanoyl-ACP + acyl carrier protein + Carbon dioxide  (cytoplasm)
   Genes: (HJ86_RS19600 or HJ86_RS07675 or HJ86_RS18780 or HJ86_RS18790) and (HJ86_RS18370 or HJ86_RS22815)
   MetaNetX MNXR47557

46. 10-methyl-3-oxo-dodecanoyl-ACPNADP+ oxidoreductase, EC 1.1.1.100
   10-methyl-3-oxo-dodecanoyl-ACP + proton + Nicotinamide adenine dinucleotide phosphate - reduced <-> 10-methyl-3-hydroxy-dodecanoyl-ACP + Nicotinamide adenine dinucleotide phosphate  (cytoplasm)
   Genes: HJ86_RS22010 or HJ86_RS00365 or HJ86_RS11560 or HJ86_RS23465 or HJ86_RS22425 or HJ86_RS03145 or HJ86_RS24945 or HJ86_RS18770 or HJ86_RS07325 or HJ86_RS13930 or HJ86_RS23470 or HJ86_RS17075 or HJ86_RS08455 or HJ86_RS21555 or HJ86_RS24050 or HJ86_RS16875 or HJ86_RS05750
   MetaNetX MNXR27646

47. 10-methyl-3-hydroxy-dodecanoyl-ACP hydro-lyase, EC 4.2.1.59
   10-methyl-3-hydroxy-dodecanoyl-ACP -> 10-methyl-trans-dodec-2-enoyl-ACP + Water  (cytoplasm)
   MetaNetX MNXR27647

48. 10mtddec2eACP[c][e]:nad[c]P+ oxidoreductase (A-specific), EC 1.3.1.10
   10-methyl-trans-dodec-2-enoyl-ACP + proton + Nicotinamide adenine dinucleotide phosphate - reduced -> 10-methyl-dodecanoyl-ACP + Nicotinamide adenine dinucleotide phosphate  (cytoplasm)
   Genes: HJ86_RS24490
   MetaNetX MNXR27648

49. 10-methyl-dodecanoyl-ACPmalonyl-[acyl-carrier-protein] C-acyltransferase (decarboxylating), EC 2.3.1.41
   10-methyl-dodecanoyl-ACP + proton + Malonyl-[acyl-carrier protein] -> 12-methyl-3-oxo-tetra-decanoyl-ACP + acyl carrier protein + Carbon dioxide  (cytoplasm)
   Genes: (HJ86_RS18790 or HJ86_RS18780 or HJ86_RS07675 or HJ86_RS19600) and (HJ86_RS22815 or HJ86_RS18370)
   MetaNetX MNXR47558

50. 12-methyl-3-oxo-tetra-decanoyl-ACPNADP+ oxidoreductase, EC 1.1.1.100
   12-methyl-3-oxo-tetra-decanoyl-ACP + proton + Nicotinamide adenine dinucleotide phosphate - reduced <-> 12-methyl-3-hydroxy-tetra-decanoyl-ACP + Nicotinamide adenine dinucleotide phosphate  (cytoplasm)
   Genes: HJ86_RS08455 or HJ86_RS17075 or HJ86_RS05750 or HJ86_RS16875 or HJ86_RS21555 or HJ86_RS24050 or HJ86_RS03145 or HJ86_RS22425 or HJ86_RS11560 or HJ86_RS23465 or HJ86_RS00365 or HJ86_RS22010 or HJ86_RS13930 or HJ86_RS23470 or HJ86_RS07325 or HJ86_RS18770 or HJ86_RS24945
   MetaNetX MNXR27650

51. 12-methyl-3-hydroxy-tetra-decanoyl-ACP hydro-lyase, EC 4.2.1.59
   12-methyl-3-hydroxy-tetra-decanoyl-ACP -> 12-methyl-trans-tetra-dec-2-enoyl-ACP + Water  (cytoplasm)
   MetaNetX MNXR27651

52. 12mtmrs2eACP[c][e]:nad[c]P+ oxidoreductase (A-specific), EC 1.3.1.10
   12-methyl-trans-tetra-dec-2-enoyl-ACP + proton + Nicotinamide adenine dinucleotide phosphate - reduced -> 12-methyl-tetra-decanoyl-ACP + Nicotinamide adenine dinucleotide phosphate  (cytoplasm)
   Genes: HJ86_RS24490
   MetaNetX MNXR27652

53. 12-methyl-tetra-decanoyl-ACPmalonyl-[acyl-carrier-protein] C-acyltransferase (decarboxylating), EC 2.3.1.41
   12-methyl-tetra-decanoyl-ACP + proton + Malonyl-[acyl-carrier protein] -> 14-methyl-3-oxo-hexa-decanoyl-ACP + acyl carrier protein + Carbon dioxide  (cytoplasm)
   Genes: (HJ86_RS19600 or HJ86_RS07675 or HJ86_RS18780 or HJ86_RS18790) and (HJ86_RS18370 or HJ86_RS22815)
   MetaNetX MNXR47559

54. 14-methyl-3-oxo-hexa-decanoyl-ACPNADP+ oxidoreductase, EC 1.1.1.100
   14-methyl-3-oxo-hexa-decanoyl-ACP + proton + Nicotinamide adenine dinucleotide phosphate - reduced <-> 14-methyl-3-hydroxy-hexa-decanoyl-ACP + Nicotinamide adenine dinucleotide phosphate  (cytoplasm)
   Genes: HJ86_RS18770 or HJ86_RS07325 or HJ86_RS24945 or HJ86_RS13930 or HJ86_RS23470 or HJ86_RS11560 or HJ86_RS23465 or HJ86_RS22425 or HJ86_RS22010 or HJ86_RS00365 or HJ86_RS03145 or HJ86_RS24050 or HJ86_RS21555 or HJ86_RS16875 or HJ86_RS05750 or HJ86_RS17075 or HJ86_RS08455
   MetaNetX MNXR27654

55. 14-methyl-3-hydroxy-hexa-decanoyl-ACP hydro-lyase, EC 4.2.1.59
   14-methyl-3-hydroxy-hexa-decanoyl-ACP -> 14-methyl-trans-hexa-dec-2-enoyl-ACP + Water  (cytoplasm)
   MetaNetX MNXR27655

56. 14mtpalm2eACP[c][e]:nad[c]P+ oxidoreductase (A-specific), EC 1.3.1.10
   14-methyl-trans-hexa-dec-2-enoyl-ACP + proton + Nicotinamide adenine dinucleotide phosphate - reduced -> 14-methyl-hexa-decanoyl-ACP + Nicotinamide adenine dinucleotide phosphate  (cytoplasm)
   Genes: HJ86_RS24490
   MetaNetX MNXR27656

57. 14-methyl-trans-hexa-dec-2-enoyl-ACPNAD+ oxidoreductase (A-specific), EC 1.3.1.9
   14-methyl-trans-hexa-dec-2-enoyl-ACP + proton + Nicotinamide adenine dinucleotide - reduced -> 14-methyl-hexa-decanoyl-ACP + Nicotinamide adenine dinucleotide  (cytoplasm)
   Genes: HJ86_RS03140
   MetaNetX MNXR27712

58. 12-methyl-trans-tetra-dec-2-enoyl-ACPNAD+ oxidoreductase (A-specific), EC 1.3.1.9
   12-methyl-trans-tetra-dec-2-enoyl-ACP + proton + Nicotinamide adenine dinucleotide - reduced -> 12-methyl-tetra-decanoyl-ACP + Nicotinamide adenine dinucleotide  (cytoplasm)
   Genes: HJ86_RS03140
   MetaNetX MNXR27711

59. 10-methyl-trans-dodec-2-enoyl-ACPNAD+ oxidoreductase (A-specific), EC 1.3.1.9
   10-methyl-trans-dodec-2-enoyl-ACP + proton + Nicotinamide adenine dinucleotide - reduced -> 10-methyl-dodecanoyl-ACP + Nicotinamide adenine dinucleotide  (cytoplasm)
   Genes: HJ86_RS03140
   MetaNetX MNXR27710

60. 8-methyl-trans-dec-2-enoyl-ACPNAD+ oxidoreductase (A-specific), EC 1.3.1.9
   8-methyl-trans-dec-2-enoyl-ACP + proton + Nicotinamide adenine dinucleotide - reduced -> 8-methyl-decanoyl-ACP + Nicotinamide adenine dinucleotide  (cytoplasm)
   Genes: HJ86_RS03140
   MetaNetX MNXR27709

61. 6-methyl-trans-oct-2-enoyl-ACPNAD+ oxidoreductase (A-specific), EC 1.3.1.9
   6-methyl-trans-oct-2-enoyl-ACP + proton + Nicotinamide adenine dinucleotide - reduced -> 6-methyl-octanoyl-ACP + Nicotinamide adenine dinucleotide  (cytoplasm)
   Genes: HJ86_RS03140
   MetaNetX MNXR27708

62. 4-methyl-trans-hex-2-enoyl-ACPNAD+ oxidoreductase (A-specific), EC 1.3.1.9
   4-methyl-trans-hex-2-enoyl-ACP + proton + Nicotinamide adenine dinucleotide - reduced -> 4-methyl-hexanoyl-ACP + Nicotinamide adenine dinucleotide  (cytoplasm)
   Genes: HJ86_RS03140
   MetaNetX MNXR27707

63. enoyl-[acyl-carrier-protein] reductase (NADH) (n-C10:0), EC 1.3.1.9
   proton + Nicotinamide adenine dinucleotide - reduced + trans-Dec-2-enoyl-[acyl-carrier protein] -> Decanoyl-ACP (n-C10:0ACP) + Nicotinamide adenine dinucleotide  (cytoplasm)
   Genes: HJ86_RS03140
   MetaNetX MNXR68768

64. 3-oxoacyl-[acyl-carrier-protein] synthase (n-C12:0), EC 2.3.1.41
   Decanoyl-ACP (n-C10:0ACP) + proton + Malonyl-[acyl-carrier protein] -> 3-Oxododecanoyl-[acyl-carrier protein] + acyl carrier protein + Carbon dioxide  (cytoplasm)
   Genes: (HJ86_RS18370 or HJ86_RS22815) and (HJ86_RS07675 or HJ86_RS18790 or HJ86_RS18780 or HJ86_RS19600)
   MetaNetX MNXR81381

65. 3-oxoacyl-[acyl-carrier-protein] reductase (n-C12:0), EC 1.1.1.100
   3-Oxododecanoyl-[acyl-carrier protein] + proton + Nicotinamide adenine dinucleotide phosphate - reduced <-> (R)-3-Hydroxydodecanoyl-[acyl-carrier protein] + Nicotinamide adenine dinucleotide phosphate  (cytoplasm)
   Genes: HJ86_RS23470 or HJ86_RS13930 or HJ86_RS07325 or HJ86_RS18770 or HJ86_RS24945 or HJ86_RS03145 or HJ86_RS22425 or HJ86_RS23465 or HJ86_RS11560 or HJ86_RS22010 or HJ86_RS00365 or HJ86_RS05750 or HJ86_RS21555 or HJ86_RS16875 or HJ86_RS24050 or HJ86_RS08455 or HJ86_RS17075
   MetaNetX MNXR68184

66. enoyl-[acyl-carrier-protein] reductase (NADPH) (n-C10:0), EC 1.3.1.10
   proton + Nicotinamide adenine dinucleotide phosphate - reduced + trans-Dec-2-enoyl-[acyl-carrier protein] -> Decanoyl-ACP (n-C10:0ACP) + Nicotinamide adenine dinucleotide phosphate  (cytoplasm)
   Genes: HJ86_RS24490
   MetaNetX MNXR68769

67. 10mtundec2eACP[c][e]:nad[c]P+ oxidoreductase (A-specific), EC 1.3.1.10
   10-methyl-trans-undec-2-enoyl-ACP + proton + Nicotinamide adenine dinucleotide phosphate - reduced -> 10-methyl-undecanoyl-ACP + Nicotinamide adenine dinucleotide phosphate  (cytoplasm)
   Genes: HJ86_RS24490
   MetaNetX MNXR27698

68. 10-methyl-undecanoyl-ACPmalonyl-[acyl-carrier-protein] C-acyltransferase (decarboxylating), EC 2.3.1.41
   10-methyl-undecanoyl-ACP + proton + Malonyl-[acyl-carrier protein] -> 12-methyl-3-oxo-tridecanoyl-ACP + acyl carrier protein + Carbon dioxide  (cytoplasm)
   Genes: (HJ86_RS07675 or HJ86_RS18790 or HJ86_RS18780 or HJ86_RS19600) and (HJ86_RS22815 or HJ86_RS18370)
   MetaNetX MNXR47572

69. 12-methyl-3-oxo-tridecanoyl-ACPNADP+ oxidoreductase, EC 1.1.1.100
   12-methyl-3-oxo-tridecanoyl-ACP + proton + Nicotinamide adenine dinucleotide phosphate - reduced <-> 12-methyl-3-hydroxy-tridecanoyl-ACP + Nicotinamide adenine dinucleotide phosphate  (cytoplasm)
   Genes: HJ86_RS00365 or HJ86_RS22010 or HJ86_RS23465 or HJ86_RS11560 or HJ86_RS22425 or HJ86_RS03145 or HJ86_RS24945 or HJ86_RS18770 or HJ86_RS07325 or HJ86_RS13930 or HJ86_RS23470 or HJ86_RS17075 or HJ86_RS08455 or HJ86_RS21555 or HJ86_RS16875 or HJ86_RS24050 or HJ86_RS05750
   MetaNetX MNXR27700

70. 10-methyl-trans-undec-2-enoyl-ACPNAD+ oxidoreductase (A-specific), EC 1.3.1.9
   10-methyl-trans-undec-2-enoyl-ACP + proton + Nicotinamide adenine dinucleotide - reduced -> 10-methyl-undecanoyl-ACP + Nicotinamide adenine dinucleotide  (cytoplasm)
   Genes: HJ86_RS03140
   MetaNetX MNXR27722

71. enoyl-[acyl-carrier-protein] reductase (NADH) (n-C12:0), EC 1.3.1.9
   proton + Nicotinamide adenine dinucleotide - reduced + trans-Dodec-2-enoyl-[acyl-carrier protein] -> Dodecanoyl-ACP (n-C12:0ACP) + Nicotinamide adenine dinucleotide  (cytoplasm)
   Genes: HJ86_RS03140
   MetaNetX MNXR68770

72. 3-oxoacyl-[acyl-carrier-protein] synthase (n-C14:0), EC 2.3.1.41
   Dodecanoyl-ACP (n-C12:0ACP) + proton + Malonyl-[acyl-carrier protein] -> 3-Oxotetradecanoyl-[acyl-carrier protein] + acyl carrier protein + Carbon dioxide  (cytoplasm)
   Genes: (HJ86_RS18780 or HJ86_RS18790 or HJ86_RS07675 or HJ86_RS19600) and (HJ86_RS22815 or HJ86_RS18370)
   MetaNetX MNXR81382

73. 3-oxoacyl-[acyl-carrier-protein] reductase (n-C14:0), EC 1.1.1.100
   3-Oxotetradecanoyl-[acyl-carrier protein] + proton + Nicotinamide adenine dinucleotide phosphate - reduced <-> (R)-3-Hydroxytetradecanoyl-[acyl-carrier protein] + Nicotinamide adenine dinucleotide phosphate  (cytoplasm)
   Genes: HJ86_RS05750 or HJ86_RS24050 or HJ86_RS21555 or HJ86_RS16875 or HJ86_RS08455 or HJ86_RS17075 or HJ86_RS23470 or HJ86_RS13930 or HJ86_RS24945 or HJ86_RS07325 or HJ86_RS18770 or HJ86_RS03145 or HJ86_RS00365 or HJ86_RS22010 or HJ86_RS22425 or HJ86_RS23465 or HJ86_RS11560
   MetaNetX MNXR68185

74. enoyl-[acyl-carrier-protein] reductase (NADPH) (n-C12:0), EC 1.3.1.10
   proton + Nicotinamide adenine dinucleotide phosphate - reduced + trans-Dodec-2-enoyl-[acyl-carrier protein] -> Dodecanoyl-ACP (n-C12:0ACP) + Nicotinamide adenine dinucleotide phosphate  (cytoplasm)
   Genes: HJ86_RS24490
   MetaNetX MNXR68771

75. 12mttritec2eACP[c][e]:nad[c]P+ oxidoreductase (A-specific), EC 1.3.1.10
   12-methyl-trans-tridec-2-enoyl-ACP + proton + Nicotinamide adenine dinucleotide phosphate - reduced -> 12-methyl-tridecanoyl-ACP + Nicotinamide adenine dinucleotide phosphate  (cytoplasm)
   Genes: HJ86_RS24490
   MetaNetX MNXR27702

76. 12-methyl-tridecanoyl-ACPmalonyl-[acyl-carrier-protein] C-acyltransferase (decarboxylating), EC 2.3.1.41
   12-methyl-tridecanoyl-ACP + proton + Malonyl-[acyl-carrier protein] -> 14-methyl-3-oxo-pentadecanoyl-ACP + acyl carrier protein + Carbon dioxide  (cytoplasm)
   Genes: (HJ86_RS19600 or HJ86_RS18780 or HJ86_RS18790 or HJ86_RS07675) and (HJ86_RS22815 or HJ86_RS18370)
   MetaNetX MNXR47573

77. 14-methyl-3-oxo-pentadecanoyl-ACPNADP+ oxidoreductase, EC 1.1.1.100
   14-methyl-3-oxo-pentadecanoyl-ACP + proton + Nicotinamide adenine dinucleotide phosphate - reduced <-> 14-methyl-3-hydroxy-pentadecanoyl-ACP + Nicotinamide adenine dinucleotide phosphate  (cytoplasm)
   Genes: HJ86_RS08455 or HJ86_RS17075 or HJ86_RS24050 or HJ86_RS21555 or HJ86_RS16875 or HJ86_RS05750 or HJ86_RS03145 or HJ86_RS00365 or HJ86_RS22010 or HJ86_RS11560 or HJ86_RS23465 or HJ86_RS22425 or HJ86_RS23470 or HJ86_RS13930 or HJ86_RS24945 or HJ86_RS18770 or HJ86_RS07325
   MetaNetX MNXR27704

78. 12-methyl-trans-tridec-2-enoyl-ACPNAD+ oxidoreductase (A-specific), EC 1.3.1.9
   12-methyl-trans-tridec-2-enoyl-ACP + proton + Nicotinamide adenine dinucleotide - reduced -> 12-methyl-tridecanoyl-ACP + Nicotinamide adenine dinucleotide  (cytoplasm)
   Genes: HJ86_RS03140
   MetaNetX MNXR27723

79. enoyl-[acyl-carrier-protein] reductase (NADH) (n-C14:0), EC 1.3.1.9
   proton + Nicotinamide adenine dinucleotide - reduced + trans-Tetradec-2-enoyl-[acyl-carrier protein] -> Myristoyl-ACP (n-C14:0ACP) + Nicotinamide adenine dinucleotide  (cytoplasm)
   Genes: HJ86_RS03140
   MetaNetX MNXR68773

80. 3-oxoacyl-[acyl-carrier-protein] synthase (n-C16:0), EC 2.3.1.41
   proton + Malonyl-[acyl-carrier protein] + Myristoyl-ACP (n-C14:0ACP) -> 3-Oxohexadecanoyl-[acyl-carrier protein] + acyl carrier protein + Carbon dioxide  (cytoplasm)
   Genes: (HJ86_RS22815 or HJ86_RS18370) and (HJ86_RS18780 or HJ86_RS18790 or HJ86_RS07675 or HJ86_RS19600)
   MetaNetX MNXR81383

81. 3-oxoacyl-[acyl-carrier-protein] reductase (n-C16:0), EC 1.1.1.100
   3-Oxohexadecanoyl-[acyl-carrier protein] + proton + Nicotinamide adenine dinucleotide phosphate - reduced <-> R-3-hydroxypalmitoyl-[acyl-carrier protein] + Nicotinamide adenine dinucleotide phosphate  (cytoplasm)
   Genes: HJ86_RS05750 or HJ86_RS21555 or HJ86_RS16875 or HJ86_RS24050 or HJ86_RS08455 or HJ86_RS17075 or HJ86_RS13930 or HJ86_RS23470 or HJ86_RS07325 or HJ86_RS18770 or HJ86_RS24945 or HJ86_RS03145 or HJ86_RS22425 or HJ86_RS23465 or HJ86_RS11560 or HJ86_RS22010 or HJ86_RS00365
   MetaNetX MNXR68186

82. enoyl-[acyl-carrier-protein] reductase (NADPH) (n-C14:0), EC 1.3.1.10
   proton + Nicotinamide adenine dinucleotide phosphate - reduced + trans-Tetradec-2-enoyl-[acyl-carrier protein] -> Myristoyl-ACP (n-C14:0ACP) + Nicotinamide adenine dinucleotide phosphate  (cytoplasm)
   Genes: HJ86_RS24490
   MetaNetX MNXR68774

83. 14mtpentdec2eACP[c][e]:nad[c]P+ oxidoreductase (A-specific), EC 1.3.1.10
   14-methyl-trans-pentadec-2-enoyl-ACP + proton + Nicotinamide adenine dinucleotide phosphate - reduced -> 14-methyl-pentadecanoyl-ACP + Nicotinamide adenine dinucleotide phosphate  (cytoplasm)
   Genes: HJ86_RS24490
   MetaNetX MNXR27706

84. 14-methyl-trans-pentadec-2-enoyl-ACPNAD+ oxidoreductase (A-specific), EC 1.3.1.9
   14-methyl-trans-pentadec-2-enoyl-ACP + proton + Nicotinamide adenine dinucleotide - reduced -> 14-methyl-pentadecanoyl-ACP + Nicotinamide adenine dinucleotide  (cytoplasm)
   Genes: HJ86_RS03140
   MetaNetX MNXR27724